One subsystem of AGORA2 Enterococcus faecium EnGen0319, a genome-scale metabolic model of Enterococcus faecium EnGen0319, version 2.01: 3 reactions and 5 genes.

1. O-Acylcarnitine acylhydrolase
   H2O + O-Acylcarnitine ⇌ R total + L-Carnitine + H+  (cytosol)
   Genes: UKK_RS11175

2. Acetyl Coenzyme A Acp Transacylase, EC 2.3.1.38
   acyl carrier protein + Acetyl-CoA ⇌ Acetyl-ACP + CoA  (cytosol)
   Genes: UKK_RS08505 and UKK_RS08525

3. Palmitoyl-CoA:retinol O-acyltransferase
   O2 + Palmitoyl-CoA (n-C16:0CoA) + All-trans-Retinol → Retinyl Palmitate + CoA + H2O  (cytosol)
   Genes: UKK_RS07185 or pta

Genes: UKK_RS11175, UKK_RS08505, UKK_RS08525, UKK_RS07185, pta

Subsystem: Fatty acid oxidation